Glycerophospholipid metabolism in an organism or community that the file does not name
Subsystem of YT_bin_39_pep (JianfengLiu1/Biohydrogen_GEMs_iMeta), a genome-scale metabolic model of an organism or community that the file does not name. It holds 63 reactions and 7 genes.
The model file names no subsystems; reactions are grouped by the subsystem or pathway that their identifiers have in BiGG, VMH, KEGG or MetaCyc, so a group may be only a fragment of its pathway.

1. 2-acyl-glycerophospho-ethanolamine acyltransferase (n-C14:0)
   2-Acyl-sn-glycero-3-phosphoethanolamine (n-C14:0) + ATP + Tetradecanoate (n-C14:0) → AMP + Phosphatidylethanolamine (ditetradecanoyl, n-C14:0) + Diphosphate  (cytosol)
   Genes: YT_bin_39_GM002041
   MetaNetX MNXR94758

2. 2-acyl-glycerophospho-ethanolamine acyltransferase (n-C16:0), EC 2.3.1.40
   2-Acyl-sn-glycero-3-phosphoethanolamine (n-C16:0) + ATP + Hexadecanoate (n-C16:0) → AMP + Phosphatidylethanolamine (dihexadecanoyl, n-C16:0) + Diphosphate  (cytosol)
   Genes: YT_bin_39_GM002041
   MetaNetX MNXR94760

3. 2-acyl-glycerophospho-ethanolamine acyltransferase (n-C18:0), EC 2.3.1.40
   2-Acyl-sn-glycero-3-phosphoethanolamine (n-C18:0) + ATP + Octadecanoate (n-C18:0) → AMP + Phosphatidylethanolamine (dioctadecanoyl, n-C18:0) + Diphosphate  (cytosol)
   Genes: YT_bin_39_GM002041
   MetaNetX MNXR94762

4. 2-acyl-glycerophospho-ethanolamine acyltransferase (n-C18:1)
   2-Acyl-sn-glycero-3-phosphoethanolamine (n-C18:1) + ATP + Octadecenoate (n-C18:1) → AMP + Phosphatidylethanolamine (dioctadec-11-enoyl, n-C18:1) + Diphosphate  (cytosol)
   Genes: YT_bin_39_GM002041
   MetaNetX MNXR94763

5. 2-acyl-glycerophospho-glycerol acyltransferase (n-C14:0)
   2-Acyl-sn-glycero-3-phosphoglycerol (n-C14:0) + ATP + Tetradecanoate (n-C14:0) → AMP + Phosphatidylglycerol (ditetradecanoyl, n-C14:0) + Diphosphate  (cytosol)
   Genes: YT_bin_39_GM002041
   MetaNetX MNXR94772

6. 2-acyl-glycerophospho-glycerol acyltransferase (n-C16:0)
   2-Acyl-sn-glycero-3-phosphoglycerol (n-C16:0) + ATP + Hexadecanoate (n-C16:0) → AMP + Phosphatidylglycerol (dihexadecanoyl, n-C16:0) + Diphosphate  (cytosol)
   Genes: YT_bin_39_GM002041
   MetaNetX MNXR94774

7. 2-acyl-glycerophospho-glycerol acyltransferase (n-C18:0)
   2-Acyl-sn-glycero-3-phosphoglycerol (n-C18:0) + ATP + Octadecanoate (n-C18:0) → AMP + Phosphatidylglycerol (dioctadecanoyl, n-C18:0) + Diphosphate  (cytosol)
   Genes: YT_bin_39_GM002041
   MetaNetX MNXR94776

8. 2-acyl-glycerophospho-glycerol acyltransferase (n-C18:1)
   2-Acyl-sn-glycero-3-phosphoglycerol (n-C18:1) + ATP + Octadecenoate (n-C18:1) → AMP + Phosphatidylglycerol (dioctadec-11-enoyl, n-C18:1) + Diphosphate  (cytosol)
   Genes: YT_bin_39_GM002041
   MetaNetX MNXR94777

9. Acyl-(acyl carrier protein):phosphate acyltransferase (C12:0)
   Dodecanoyl-ACP (n-C12:0ACP) + H+ + Phosphate → Acyl carrier protein + Dodecanoly-phosphate (n-C12:0)  (cytosol)
   Genes: YT_bin_39_GM001684
   MetaNetX MNXR95395

10. Acyl-phosphate:glycerol-3-phosphate acyltransferase (C12:0)
   Dodecanoly-phosphate (n-C12:0) + Glycerol 3-phosphate → 1-dodecanoyl-sn-glycerol 3-phosphate + H+ + Phosphate  (cytosol)
   Genes: YT_bin_39_GM000847
   MetaNetX MNXR95869

11. 1-tetradecanoyl-sn-glycerol 3-phosphate O-acyltransferase (n-C12:0), EC 2.3.1.51
   1-dodecanoyl-sn-glycerol 3-phosphate + Dodecanoyl-ACP (n-C12:0ACP) → Acyl carrier protein + 1,2-didodecanoyl-sn-glycerol 3-phosphate  (cytosol)
   MetaNetX MNXR95558

12. CDP-diacylglycerol synthetase (n-C12:0), EC 2.7.7.41
   CTP + H+ + 1,2-didodecanoyl-sn-glycerol 3-phosphate → CDP-1,2-didodecanoylglycerol + Diphosphate  (cytosol)
   Genes: YT_bin_39_GM002119
   MetaNetX MNXR97154

13. Phosphatidylglycerol synthase (n-C12:0), EC 2.7.8.5
   CDP-1,2-didodecanoylglycerol + Glycerol 3-phosphate → CMP + H+ + Phosphatidylglycerophosphate (didodecanoyl, n-C12:0)  (cytosol)
   MetaNetX MNXR102589

14. Acyl-(acyl carrier protein):phosphate acyltransferase (C14:1)
   H+ + Phosphate + Cis-tetradec-7-enoyl-[acyl-carrier protein] (n-C14:1) → Acyl carrier protein + Tetradecanoyl-phosphate (n-C14:1)  (cytosol)
   Genes: YT_bin_39_GM001684
   MetaNetX MNXR95397

15. Acyl-phosphate:glycerol-3-phosphate acyltransferase (C14:1)
   Glycerol 3-phosphate + Tetradecanoyl-phosphate (n-C14:1) → 1-tetradec-7-enoyl-sn-glycerol 3-phosphate + H+ + Phosphate  (cytosol)
   Genes: YT_bin_39_GM000847
   MetaNetX MNXR95871

16. 1-tetradec-7-enoyl-sn-glycerol 3-phosphate O-acyltransferase (n-C14:1), EC 2.3.1.51
   1-tetradec-7-enoyl-sn-glycerol 3-phosphate + Cis-tetradec-7-enoyl-[acyl-carrier protein] (n-C14:1) → Acyl carrier protein + 1,2-ditetradec-7-enoyl-sn-glycerol 3-phosphate  (cytosol)
   MetaNetX MNXR95560

17. CDP-diacylglycerol synthetase (n-C14:1), EC 2.7.7.41
   CTP + H+ + 1,2-ditetradec-7-enoyl-sn-glycerol 3-phosphate → CDP-1,2-ditetradec-7-enoylglycerol + Diphosphate  (cytosol)
   Genes: YT_bin_39_GM002119
   MetaNetX MNXR97156

18. Phosphatidylserine syntase (n-C14:1)
   CDP-1,2-ditetradec-7-enoylglycerol + L-Serine → CMP + H+ + Phosphatidylserine (ditetradec-7-enoyl, n-C14:1)  (cytosol)
   MetaNetX MNXR103268

19. Phosphatidylserine decarboxylase (n-C14:1)
   H+ + Phosphatidylserine (ditetradec-7-enoyl, n-C14:1) → CO2 + Phosphatidylethanolamine (ditetradec-7-enoyl, n-C14:1)  (cytosol)
   Genes: YT_bin_39_GM000057
   MetaNetX MNXR103231

20. Acyl-(acyl carrier protein):phosphate acyltransferase (C16:1)
   H+ + Cis-hexadec-9-enoyl-[acyl-carrier protein] (n-C16:1) + Phosphate → Acyl carrier protein + Hexadecanoyl-phosphate (n-C16:1)  (cytosol)
   Genes: YT_bin_39_GM001684
   MetaNetX MNXR95399

21. Acyl-phosphate:glycerol-3-phosphate acyltransferase (C16:1)
   Glycerol 3-phosphate + Hexadecanoyl-phosphate (n-C16:1) → 1-hexadec-9-enoyl-sn-glycerol 3-phosphate + H+ + Phosphate  (cytosol)
   Genes: YT_bin_39_GM000847
   MetaNetX MNXR95873

22. 1-hexadec-7-enoyl-sn-glycerol 3-phosphate O-acyltransferase (n-C16:1), EC 2.3.1.51
   1-hexadec-9-enoyl-sn-glycerol 3-phosphate + Cis-hexadec-9-enoyl-[acyl-carrier protein] (n-C16:1) → Acyl carrier protein + 1,2-dihexadec-9-enoyl-sn-glycerol 3-phosphate  (cytosol)
   MetaNetX MNXR95564

23. CDP-diacylglycerol synthetase (n-C16:1), EC 2.7.7.41
   CTP + H+ + 1,2-dihexadec-9-enoyl-sn-glycerol 3-phosphate → CDP-1,2-dihexadec-9-enoylglycerol + Diphosphate  (cytosol)
   Genes: YT_bin_39_GM002119
   MetaNetX MNXR97159

24. Phosphatidylserine syntase (n-C16:1), EC 2.7.8.8
   CDP-1,2-dihexadec-9-enoylglycerol + L-Serine → CMP + H+ + Phosphatidylserine (dihexadec-9-enoyl, n-C16:1)  (cytosol)
   MetaNetX MNXR103270

25. Phosphatidylserine decarboxylase (n-C16:1), EC 4.1.1.65
   H+ + Phosphatidylserine (dihexadec-9-enoyl, n-C16:1) → CO2 + Phosphatidylethanolamine (dihexadec-9enoyl, n-C16:1)  (cytosol)
   Genes: YT_bin_39_GM000057
   MetaNetX MNXR103233

26. Diacylglycerol kinase (n-C12:0)
   1,2-Diacyl-sn-glycerol (didodecanoyl, n-C12:0) + ATP → ADP + H+ + 1,2-didodecanoyl-sn-glycerol 3-phosphate  (cytosol)
   MetaNetX MNXR97091

27. Diacylglycerol kinase (n-C14:0)
   1,2-Diacyl-sn-glycerol (ditetradecanoyl, n-C14:0) + ATP → ADP + H+ + 1,2-ditetradecanoyl-sn-glycerol 3-phosphate  (cytosol)
   MetaNetX MNXR97092

28. CDP-diacylglycerol synthetase (n-C14:0), EC 2.7.7.41
   CTP + H+ + 1,2-ditetradecanoyl-sn-glycerol 3-phosphate → CDP-1,2-ditetradecanoylglycerol + Diphosphate  (cytosol)
   Genes: YT_bin_39_GM002119
   MetaNetX MNXR97155

29. Phosphatidylglycerol synthase (n-C14:0)
   CDP-1,2-ditetradecanoylglycerol + Glycerol 3-phosphate → CMP + H+ + Phosphatidylglycerophosphate (ditetradecanoyl, n-C14:0)  (cytosol)
   MetaNetX MNXR102590

30. Glycerol 3 phosphate dehydrogenase  NAD, EC 1.1.1.8, 1.1.1.94
   Dihydroxyacetone phosphate + H+ + NADH ⇌ Glycerol 3-phosphate + NAD+  (cytosol)
   Genes: YT_bin_39_GM001022
   Rhea 11092, 11093; KEGG R00842; MetaNetX MNXR99876

31. Lysophospholipase L2 (2-acylglycerophosphotidate, n-C12:0), EC 3.1.1.5
   2-dodecanoyl-sn-glycerol 3-phosphate + H2O → Dodecanoate (n-C12:0) + Glycerol 3-phosphate + 2 H+  (cytosol)
   MetaNetX MNXR101162

32. 2-acyl-glycerophospho-ethanolamine acyltransferase (n-C12:0)
   2-Acyl-sn-glycero-3-phosphoethanolamine (n-C12:0) + ATP + Dodecanoate (n-C12:0) → AMP + Phosphatidylethanolamine (didodecanoyl, n-C12:0) + Diphosphate  (cytosol)
   Genes: YT_bin_39_GM002041
   MetaNetX MNXR94757

33. 2-acyl-glycerophospho-glycerol acyltransferase (n-C12:0)
   2-Acyl-sn-glycero-3-phosphoglycerol (n-C12:0) + ATP + Dodecanoate (n-C12:0) → AMP + Phosphatidylglycerol (didodecanoyl, n-C12:0) + Diphosphate  (cytosol)
   Genes: YT_bin_39_GM002041
   MetaNetX MNXR94771

34. Lysophospholipase L2 (2-acylglycerophosphoethanolamine, n-C14:1)
   2-Acyl-sn-glycero-3-phosphoethanolamine (n-C14:1) + H2O → Sn-Glycero-3-phosphoethanolamine + H+ + Tetradecenoate (n-C14:1)  (cytosol)
   MetaNetX MNXR101185

35. Glycerophosphodiester phosphodiesterase (Glycerophosphoethanolamine), EC 3.1.4.2, 3.1.4.46
   Sn-Glycero-3-phosphoethanolamine + H2O → Ethanolamine + Glycerol 3-phosphate + H+  (cytosol)
   Rhea 29319, 29320; KEGG R01470; MetaNetX MNXR100411

36. 2-acyl-glycerophospho-ethanolamine acyltransferase (n-C14:1)
   2-Acyl-sn-glycero-3-phosphoethanolamine (n-C14:1) + ATP + Tetradecenoate (n-C14:1) → AMP + Phosphatidylethanolamine (ditetradec-7-enoyl, n-C14:1) + Diphosphate  (cytosol)
   Genes: YT_bin_39_GM002041
   MetaNetX MNXR94759

37. 2-acyl-glycerophospho-glycerol acyltransferase (n-C14:1)
   2-Acyl-sn-glycero-3-phosphoglycerol (n-C14:1) + ATP + Tetradecenoate (n-C14:1) → AMP + Phosphatidylglycerol (ditetradec-7-enoyl, n-C14:1) + Diphosphate  (cytosol)
   Genes: YT_bin_39_GM002041
   MetaNetX MNXR94773

38. Lysophospholipase L2 (2-acylglycerophosphoethanolamine, n-C16:1)
   2-Acyl-sn-glycero-3-phosphoethanolamine (n-C16:1) + H2O → Sn-Glycero-3-phosphoethanolamine + H+ + Hexadecenoate (n-C16:1)  (cytosol)
   MetaNetX MNXR101187

39. 2-acyl-glycerophospho-ethanolamine acyltransferase (n-C16:1)
   2-Acyl-sn-glycero-3-phosphoethanolamine (n-C16:1) + ATP + Hexadecenoate (n-C16:1) → AMP + Phosphatidylethanolamine (dihexadec-9enoyl, n-C16:1) + Diphosphate  (cytosol)
   Genes: YT_bin_39_GM002041
   MetaNetX MNXR94761

40. 2-acyl-glycerophospho-glycerol acyltransferase (n-C16:1)
   2-Acyl-sn-glycero-3-phosphoglycerol (n-C16:1) + ATP + Hexadecenoate (n-C16:1) → AMP + Phosphatidylglycerol (dihexadec-9-enoyl, n-C16:1) + Diphosphate  (cytosol)
   Genes: YT_bin_39_GM002041
   MetaNetX MNXR94775

41. Phosphatidylglycerol phosphate phosphatase (periplasm, n-C14:0), EC 3.1.3.27
   H2O + Phosphatidylglycerophosphate (didodecanoyl, n-C12:0) → Phosphatidylglycerol (didodecanoyl, n-C12:0) + Phosphate  (periplasm)
   MetaNetX MNXR102560

42. Cardiolipin synthase (periplasmic, n-C12:0)
   2 Phosphatidylglycerol (didodecanoyl, n-C12:0) ⇌ Cardiolipin (tetradodecanoyl, n-C12:0) + Glycerol  (periplasm)
   Genes: YT_bin_39_GM000074
   MetaNetX MNXR96781

43. Cardiolipin hydrolase (periplasm, n-C12:0)
   Cardiolipin (tetradodecanoyl, n-C12:0) + H2O → H+ + 1,2-didodecanoyl-sn-glycerol 3-phosphate + Phosphatidylglycerol (didodecanoyl, n-C12:0)  (periplasm)
   MetaNetX MNXR96774

44. Phosphatidate phosphatase (periplasmic, n-C12:0)
   H2O + 1,2-didodecanoyl-sn-glycerol 3-phosphate → 1,2-Diacyl-sn-glycerol (didodecanoyl, n-C12:0) + Phosphate  (periplasm)
   MetaNetX MNXR102347

45. Phospholipase A1 (phosphatidate, n-C12:0) (periplasm), EC 3.1.1.32
   H2O + 1,2-didodecanoyl-sn-glycerol 3-phosphate → 2-dodecanoyl-sn-glycerol 3-phosphate + Dodecanoate (n-C12:0)  (periplasm)
   MetaNetX MNXR102967

46. Phospholipase A1 (phosphatidylglycerol, n-C12:0) (periplasm)
   H2O + Phosphatidylglycerol (didodecanoyl, n-C12:0) → 2-Acyl-sn-glycero-3-phosphoglycerol (n-C12:0) + Dodecanoate (n-C12:0) + H+  (periplasm)
   MetaNetX MNXR102981

47. Cardiolipin synthase (periplasmic, n-C14:0)
   2 Phosphatidylglycerol (ditetradecanoyl, n-C14:0) ⇌ Cardiolipin (tetratetradecanoyl, n-C14:0) + Glycerol  (periplasm)
   Genes: YT_bin_39_GM000074
   MetaNetX MNXR96782

48. Cardiolipin hydrolase (periplasm, n-C14:0)
   Cardiolipin (tetratetradecanoyl, n-C14:0) + H2O → H+ + 1,2-ditetradecanoyl-sn-glycerol 3-phosphate + Phosphatidylglycerol (ditetradecanoyl, n-C14:0)  (periplasm)
   MetaNetX MNXR96775

49. Phosphatidate phosphatase (periplasmic, n-C14:0)
   H2O + 1,2-ditetradecanoyl-sn-glycerol 3-phosphate → 1,2-Diacyl-sn-glycerol (ditetradecanoyl, n-C14:0) + Phosphate  (periplasm)
   MetaNetX MNXR102348

50. Phospholipase A1 (phosphatidylglycerol, n-C14:0) (periplasm)
   H2O + Phosphatidylglycerol (ditetradecanoyl, n-C14:0) → 2-Acyl-sn-glycero-3-phosphoglycerol (n-C14:0) + H+ + Tetradecanoate (n-C14:0)  (periplasm)
   MetaNetX MNXR102982

51. Phosphatidylglycerol phosphate phosphatase (periplasm, n-C14:0)
   H2O + Phosphatidylglycerophosphate (ditetradecanoyl, n-C14:0) → Phosphatidylglycerol (ditetradecanoyl, n-C14:0) + Phosphate  (periplasm)
   MetaNetX MNXR102561

52. Phospholipase A1 (phosphatidylethanolamine, n-C12:0) (periplasm)
   H2O + Phosphatidylethanolamine (didodecanoyl, n-C12:0) → 2-Acyl-sn-glycero-3-phosphoethanolamine (n-C12:0) + Dodecanoate (n-C12:0) + H+  (periplasm)
   MetaNetX MNXR102974

53. Phospholipase A1 (phosphatidylethanolamine, n-C14:0) (periplasm)
   H2O + Phosphatidylethanolamine (ditetradecanoyl, n-C14:0) → 2-Acyl-sn-glycero-3-phosphoethanolamine (n-C14:0) + H+ + Tetradecanoate (n-C14:0)  (periplasm)
   MetaNetX MNXR102975

54. Phospholipase A1 (phosphatidylethanolamine, n-C14:1) (periplasm)
   H2O + Phosphatidylethanolamine (ditetradec-7-enoyl, n-C14:1) → 2-Acyl-sn-glycero-3-phosphoethanolamine (n-C14:1) + H+ + Tetradecenoate (n-C14:1)  (periplasm)
   MetaNetX MNXR102976

55. Phospholipase A1 (phosphatidylethanolamine, n-C16:0) (periplasm), EC 3.1.1.32
   H2O + Phosphatidylethanolamine (dihexadecanoyl, n-C16:0) → 2-Acyl-sn-glycero-3-phosphoethanolamine (n-C16:0) + H+ + Hexadecanoate (n-C16:0)  (periplasm)
   MetaNetX MNXR102977

56. Phospholipase A1 (phosphatidylethanolamine, n-C16:1) (periplasm)
   H2O + Phosphatidylethanolamine (dihexadec-9enoyl, n-C16:1) → 2-Acyl-sn-glycero-3-phosphoethanolamine (n-C16:1) + H+ + Hexadecenoate (n-C16:1)  (periplasm)
   MetaNetX MNXR102978

57. Phospholipase A1 (phosphatidylethanolamine, n-C18:0) (periplasm), EC 3.1.1.32
   H2O + Phosphatidylethanolamine (dioctadecanoyl, n-C18:0) → 2-Acyl-sn-glycero-3-phosphoethanolamine (n-C18:0) + H+ + Octadecanoate (n-C18:0)  (periplasm)
   MetaNetX MNXR102979

58. Phospholipase A1 (phosphatidylethanolamine, n-C18:1) (periplasm)
   H2O + Phosphatidylethanolamine (dioctadec-11-enoyl, n-C18:1) → 2-Acyl-sn-glycero-3-phosphoethanolamine (n-C18:1) + H+ + Octadecenoate (n-C18:1)  (periplasm)
   MetaNetX MNXR102980

59. Phospholipase A1 (phosphatidylglycerol, n-C14:1) (periplasm)
   H2O + Phosphatidylglycerol (ditetradec-7-enoyl, n-C14:1) → 2-Acyl-sn-glycero-3-phosphoglycerol (n-C14:1) + H+ + Tetradecenoate (n-C14:1)  (periplasm)
   MetaNetX MNXR102983

60. Phospholipase A1 (phosphatidylglycerol, n-C16:0) (periplasm)
   H2O + Phosphatidylglycerol (dihexadecanoyl, n-C16:0) → 2-Acyl-sn-glycero-3-phosphoglycerol (n-C16:0) + H+ + Hexadecanoate (n-C16:0)  (periplasm)
   MetaNetX MNXR102984

61. Phospholipase A1 (phosphatidylglycerol, n-C16:1) (periplasm)
   H2O + Phosphatidylglycerol (dihexadec-9-enoyl, n-C16:1) → 2-Acyl-sn-glycero-3-phosphoglycerol (n-C16:1) + H+ + Hexadecenoate (n-C16:1)  (periplasm)
   MetaNetX MNXR102985

62. Phospholipase A1 (phosphatidylglycerol, n-C18:0) (periplasm)
   H2O + Phosphatidylglycerol (dioctadecanoyl, n-C18:0) → 2-Acyl-sn-glycero-3-phosphoglycerol (n-C18:0) + H+ + Octadecanoate (n-C18:0)  (periplasm)
   MetaNetX MNXR102986

63. Phospholipase A1 (phosphatidylglycerol, n-C18:1) (periplasm)
   H2O + Phosphatidylglycerol (dioctadec-11-enoyl, n-C18:1) → 2-Acyl-sn-glycero-3-phosphoglycerol (n-C18:1) + H+ + Octadecenoate (n-C18:1)  (periplasm)
   MetaNetX MNXR102987